One subsystem of SRR9274718.asm1 (Gibbons-Lab/2021_microbiome_course_data), a genome-scale metabolic model of an organism or community that the file does not name: 3 reactions and 3 genes.
The model file names no subsystems; reactions are grouped by the subsystem or pathway that their identifiers have in BiGG, VMH, KEGG or MetaCyc, so a group may be only a fragment of its pathway.

1. Acetolactate synthase (step 2)
   2-(alpha-Hydroxyethyl)thiamine diphosphate + Pyruvate => (S)-2-Acetolactate + Thiamine diphosphate  (cytosol)
   Genes: k141_6_308 or k141_6_309

2. Ketol-acid reductoisomerase
   (S)-2-Aceto-2-hydroxybutanoate => (R)-3-Hydroxy-3-methyl-2-oxopentanoate  (cytosol)
   Genes: k141_6_469

3. Ketol-acid reductoisomerase, (R)-2,3-Dihydroxy-3-methylpentanoate forming
   (R)-3-Hydroxy-3-methyl-2-oxopentanoate + H+ + NADPH => (R)-2,3-Dihydroxy-3-methylpentanoate + NADP+  (cytosol)
   Genes: k141_6_469

Subsystem: Amino acid metabolism: Valine, Leucine and Isoleucine biosynthesis